Nicotinate and nicotinamide metabolism in an organism or community that the file does not name
Subsystem of outputB (diCenzo-GC/Tn-Core), a genome-scale metabolic model of an organism or community that the file does not name. It holds 10 reactions and 12 genes.
The model file names no subsystems; reactions are grouped by the subsystem or pathway that their identifiers have in BiGG, VMH, KEGG or MetaCyc, so a group may be only a fragment of its pathway.

- O2 + L-Aspartate -> H+ + H2O2 + Iminoaspartate in the cytosol. L-aspartate oxidase (EC 1.4.3.16), encoded by smc02599.
- Glycerone-phosphate + Iminoaspartate -> H+ + 2 H2O + Phosphate + Quinolinate in the cytosol. quinolinate synthase (EC 2.5.1.72), encoded by smc02601.
- 2 H+ + Quinolinate + PRPP -> CO2 + PPi + Nicotinate ribonucleotide in the cytosol. Nicotinate-nucleotide:pyrophosphate phosphoribosyltransferase (EC 2.4.2.19), encoded by smc02598.
- ATP + Nicotinate ribonucleotide <-> PPi + Deamido-NAD in the cytosol. ATP:nicotinamide-nucleotide adenylyltransferase (EC 2.7.7.1, 2.7.7.18), encoded by smc03778.
- ATP + NH3 + Deamido-NAD -> NAD + PPi + AMP in the cytosol. Deamino-NAD+:ammonia ligase (AMP-forming) (EC 6.3.1.5, 6.3.5.1), encoded by smb20649 or smc00161.
- ATP + H2O + L-Glutamine + Deamido-NAD -> NAD + PPi + L-Glutamate + AMP in the cytosol. Deamido-NAD+:L-glutamine amido-ligase (AMP-forming) (EC 6.3.5.1), encoded by smc00161.
- H2O + Nicotinate ribonucleotide -> H+ + Phosphate + Nicotinate D-ribonucleoside in the cytosol. Nicotinate D-ribonucleotide phosphohydrolase (EC 3.1.3.5), encoded by smc04018.
- PPi + Nicotinate ribonucleotide <-> H+ + Niacin + PRPP in the cytosol. Nicotinate D-ribonucleotide:pyrophosphate phosphoribosyltransferase (EC 2.4.2.11), encoded by smc02276.
- NAD + NADPH <-> NADH + NADP in the cytosol. NADPH:NAD+ oxidoreductase (B-specific) (EC 1.6.1.1, 1.6.1.2, 1.6.1.3), encoded by (smc03950 or smc03939) or smc03938.
- ATP + NAD <-> ADP + NADP in the cytosol. ATP:NAD+ 2'-phosphotransferase (EC 2.7.1.23), encoded by smc01331.